One subsystem of AGORA2 Bacillus nov ERR2221302, a genome-scale metabolic model of Bacillus nov ERR2221302, version 2.01: 7 reactions and 7 genes.

reaction | equation | compartment | EC | gene rule | PMID
Acetyl-L,L-diaminopimelate aminotransferase | 2-Oxoglutarate + N6-Acetyl-LL-2,6-diaminoheptanedioate ⇌ N Acetyl L 2 amino 6 oxopimelate + L-glutamate | cytosol | 2.6.1.- | ERR2221302.contigs.RAST.CDS.5396 | -
N-acetyl-L,L-diaminopimelate deacetylase irreversible | Water + N6-Acetyl-LL-2,6-diaminoheptanedioate → LL-2,6-Diaminoheptanedioate + Acetate | cytosol | - | ERR2221302.contigs.RAST.CDS.5426 | -
diaminopimelate epimerase | LL-2,6-Diaminoheptanedioate ⇌ meso-2,6-Diaminoheptanedioate | cytosol | 5.1.1.7 | ERR2221302.contigs.RAST.CDS.2374 | -
diaminopimelate decarboxylase | meso-2,6-Diaminoheptanedioate + proton → Carbon dioxide + L-lysine | cytosol | 4.1.1.20 | ERR2221302.contigs.RAST.CDS.4982 | -
Lysine 2,3-aminomutase (EC 5.4.3.2) | L-lysine ⇌ (3S)-3,6-Diaminohexanoate | cytosol | 5.4.3.2 | ERR2221302.contigs.RAST.CDS.2106 | -
lysine decarboxylase | proton + L-lysine → 1,5-Diaminopentane + Carbon dioxide | cytosol | 4.1.1.18 | ERR2221302.contigs.RAST.CDS.5444 or ERR2221302.contigs.RAST.CDS.5445 | -
L-2-Amino-6-oxopimelate conversion to 2,3,4,5-Tetrahydrodipicolinate (spontaneous) | L-2-Amino-6-oxopimelate → Water + proton + 2,3,4,5-Tetrahydrodipicolinate | cytosol | - | - | -

Subsystem: Lysine metabolism